AGORA2 Streptococcus oralis SK610: Fatty acid synthesis
Organism: Streptococcus oralis SK610
84 reactions and 4 genes.

1. 3-oxoacyl-[acyl-carrier-protein] synthase (n-C10:0) (3OAS100), EC 2.3.1.41
   H+ + Malonyl-[acyl-carrier protein] + Octanoyl-ACP (n-C8:0ACP) => 3-Oxodecanoyl-[acyl-carrier protein] + acyl carrier protein + CO2  (cytosol)
   Genes: HMPREF1115_RS09360 and HMPREF1115_RS09335

2. 3-oxoacyl-[acyl-carrier-protein] reductase (n-C10:0) (3OAR100), EC 1.1.1.100
   3-Oxodecanoyl-[acyl-carrier protein] + H+ + NADPH <=> (R)-3-Hydroxydecanoyl-[acyl-carrier protein] + NADP+  (cytosol)
   Genes: HMPREF1115_RS09340

3. 10-methyl-undecanoyl-ACPmalonyl-[acyl-carrier-protein] C-acyltransferase (decarboxylating) (3OAS10M11), EC 2.3.1.41
   10-methyl-undecanoyl-ACP + H+ + Malonyl-[acyl-carrier protein] => 12-methyl-3-oxo-tridecanoyl-ACP + acyl carrier protein + CO2  (cytosol)
   Genes: HMPREF1115_RS09360 and HMPREF1115_RS09335

4. 12-methyl-3-oxo-tridecanoyl-ACPNADP+ oxidoreductase (3OAR12M13), EC 1.1.1.100
   12-methyl-3-oxo-tridecanoyl-ACP + H+ + NADPH <=> 12-methyl-3-hydroxy-tridecanoyl-ACP + NADP+  (cytosol)
   Genes: HMPREF1115_RS09340

5. 3-oxoacyl-[acyl-carrier-protein] synthase (n-C12:0) (3OAS120), EC 2.3.1.41
   Decanoyl-ACP (n-C10:0ACP) + H+ + Malonyl-[acyl-carrier protein] => 3-Oxododecanoyl-[acyl-carrier protein] + acyl carrier protein + CO2  (cytosol)
   Genes: HMPREF1115_RS09335 and HMPREF1115_RS09360

6. 3-oxoacyl-[acyl-carrier-protein] reductase (n-C12:0) (3OAR120), EC 1.1.1.100
   3-Oxododecanoyl-[acyl-carrier protein] + H+ + NADPH <=> (R)-3-Hydroxydodecanoyl-[acyl-carrier protein] + NADP+  (cytosol)
   Genes: HMPREF1115_RS09340

7. 12-methyl-tridecanoyl-ACPmalonyl-[acyl-carrier-protein] C-acyltransferase (decarboxylating) (3OAS12M13), EC 2.3.1.41
   12-methyl-tridecanoyl-ACP + H+ + Malonyl-[acyl-carrier protein] => 14-methyl-3-oxo-pentadecanoyl-ACP + acyl carrier protein + CO2  (cytosol)
   Genes: HMPREF1115_RS09360 and HMPREF1115_RS09335

8. 14-methyl-3-oxo-pentadecanoyl-ACPNADP+ oxidoreductase (3OAR14M15), EC 1.1.1.100
   14-methyl-3-oxo-pentadecanoyl-ACP + H+ + NADPH <=> 14-methyl-3-hydroxy-pentadecanoyl-ACP + NADP+  (cytosol)
   Genes: HMPREF1115_RS09340

9. 3-oxoacyl-[acyl-carrier-protein] synthase (n-C14:0) (3OAS140), EC 2.3.1.41
   Dodecanoyl-ACP (n-C12:0ACP) + H+ + Malonyl-[acyl-carrier protein] => 3-Oxotetradecanoyl-[acyl-carrier protein] + acyl carrier protein + CO2  (cytosol)
   Genes: HMPREF1115_RS09335 and HMPREF1115_RS09360

10. 3-oxoacyl-[acyl-carrier-protein] reductase (n-C14:0) (3OAR140), EC 1.1.1.100
   3-Oxotetradecanoyl-[acyl-carrier protein] + H+ + NADPH <=> (R)-3-Hydroxytetradecanoyl-[acyl-carrier protein] + NADP+  (cytosol)
   Genes: HMPREF1115_RS09340

11. 3-oxoacyl-[acyl-carrier-protein] synthase (n-C16:0) (3OAS160), EC 2.3.1.41
   H+ + Malonyl-[acyl-carrier protein] + Myristoyl-ACP (n-C14:0ACP) => 3-Oxohexadecanoyl-[acyl-carrier protein] + acyl carrier protein + CO2  (cytosol)
   Genes: HMPREF1115_RS09360 and HMPREF1115_RS09335

12. 3-oxoacyl-[acyl-carrier-protein] reductase (n-C16:0) (3OAR160), EC 1.1.1.100
   3-Oxohexadecanoyl-[acyl-carrier protein] + H+ + NADPH <=> R-3-hydroxypalmitoyl-[acyl-carrier protein] + NADP+  (cytosol)
   Genes: HMPREF1115_RS09340

13. 3-oxoacyl-[acyl-carrier-protein] synthase (n-C18:0) (3OAS180), EC 2.3.1.41
   H+ + Malonyl-[acyl-carrier protein] + Palmitoyl-ACP (n-C16:0ACP) => 3-Oxooctadecanoyl-[acyl-carrier protein] + acyl carrier protein + CO2  (cytosol)
   Genes: HMPREF1115_RS09335 and HMPREF1115_RS09360

14. 3-oxoacyl-[acyl-carrier-protein] reductase (n-C18:0) (3OAR180), EC 1.1.1.100
   3-Oxooctadecanoyl-[acyl-carrier protein] + H+ + NADPH <=> (R)-3-Hydroxyoctadecanoyl-[acyl-carrier protein] + NADP+  (cytosol)
   Genes: HMPREF1115_RS09340

15. 2-methylpropionyl-ACPmalonyl-[acyl-carrier-protein] C-acyltransferase (decarboxylating) (3OAS2M3), EC 2.3.1.41
   2-methylpropionyl-ACP,isobutyryl-ACP + H+ + Malonyl-[acyl-carrier protein] => 4-methyl-3-oxo-pentanoyl-ACP + acyl carrier protein + CO2  (cytosol)
   Genes: HMPREF1115_RS09335 and HMPREF1115_RS09360

16. 4-methyl-3-oxo-pentanoyl-ACPNADP+ oxidoreductase (3OAR4M5), EC 1.1.1.100
   4-methyl-3-oxo-pentanoyl-ACP + H+ + NADPH <=> 4-methyl-3-hydroxy-pentanoyl-ACP + NADP+  (cytosol)
   Genes: HMPREF1115_RS09340

17. 3-methylbutanoyl-ACPmalonyl-[acyl-carrier-protein] C-acyltransferase (decarboxylating) (3OAS3M4), EC 2.3.1.41
   3-methylbutanoyl-ACP,isovaleryl-ACP + H+ + Malonyl-[acyl-carrier protein] => 5-methyl-3-oxo-hexanoyl-ACP + acyl carrier protein + CO2  (cytosol)
   Genes: HMPREF1115_RS09360 and HMPREF1115_RS09335

18. 5-methyl-3-oxo-hexanoyl-ACPNADP+ oxidoreductase (3OAR5M6), EC 1.1.1.100
   5-methyl-3-oxo-hexanoyl-ACP + H+ + NADPH <=> 5-methyl-3-hydroxy-hexanoyl-ACP + NADP+  (cytosol)
   Genes: HMPREF1115_RS09340

19. 5-methyl-3-hydroxy-hexanoyl-ACP hydro-lyase (3HAD5M6), EC 4.2.1.59
   5-methyl-3-hydroxy-hexanoyl-ACP => 5-methyl-trans-hex-2-enoyl-ACP + H2O  (cytosol)

20. 5mthex2eACP[c][e]:nad[c]P+ oxidoreductase (A-specific) (EAR5M6), EC 1.3.1.10
   5-methyl-trans-hex-2-enoyl-ACP + H+ + NADPH => 5-methyl-hexanoyl-ACP + NADP+  (cytosol)

21. 5-methyl-hexanoyl-ACPmalonyl-[acyl-carrier-protein] C-acyltransferase (decarboxylating) (3OAS5M6), EC 2.3.1.41
   5-methyl-hexanoyl-ACP + H+ + Malonyl-[acyl-carrier protein] => 7-methyl-3-oxo-octanoyl-ACP + acyl carrier protein + CO2  (cytosol)
   Genes: HMPREF1115_RS09360 and HMPREF1115_RS09335

22. 7-methyl-3-oxo-octanoyl-ACPNADP+ oxidoreductase (3OAR7M8), EC 1.1.1.100
   7-methyl-3-oxo-octanoyl-ACP + H+ + NADPH <=> 7-methyl-3-hydroxy-octanoyl-ACP + NADP+  (cytosol)
   Genes: HMPREF1115_RS09340

23. 7-methyl-3-hydroxy-octanoyl-ACP hydro-lyase (3HAD7M8), EC 4.2.1.59
   7-methyl-3-hydroxy-octanoyl-ACP => 7-methyl-trans-oct-2-enoyl-ACP + H2O  (cytosol)

24. 7mtoct2eACP[c][e]:nad[c]P+ oxidoreductase (A-specific) (EAR7M8), EC 1.3.1.10
   7-methyl-trans-oct-2-enoyl-ACP + H+ + NADPH => 7-methyl-octanoyl-ACP + NADP+  (cytosol)

25. 7-methyl-octanoyl-ACPmalonyl-[acyl-carrier-protein] C-acyltransferase (decarboxylating) (3OAS7M8), EC 2.3.1.41
   7-methyl-octanoyl-ACP + H+ + Malonyl-[acyl-carrier protein] => 9-methyl-3-oxo-decanoyl-ACP + acyl carrier protein + CO2  (cytosol)
   Genes: HMPREF1115_RS09360 and HMPREF1115_RS09335

26. 9-methyl-3-oxo-decanoyl-ACPNADP+ oxidoreductase (3OAR9M10), EC 1.1.1.100
   9-methyl-3-oxo-decanoyl-ACP + H+ + NADPH <=> 9-methyl-3-hydroxy-decanoyl-ACP + NADP+  (cytosol)
   Genes: HMPREF1115_RS09340

27. 9-methyl-3-hydroxy-decanoyl-ACP hydro-lyase (3HAD9M10), EC 4.2.1.59
   9-methyl-3-hydroxy-decanoyl-ACP => 9-methyl-trans-dec-2-enoyl-ACP + H2O  (cytosol)

28. 9mtdec2eACP[c][e]:nad[c]P+ oxidoreductase (A-specific (EAR9M10), EC 1.3.1.10
   9-methyl-trans-dec-2-enoyl-ACP + H+ + NADPH => 9-methyl-decanoyl-ACP + NADP+  (cytosol)

29. 9-methyl-decanoyl-ACPmalonyl-[acyl-carrier-protein] C-acyltransferase (decarboxylating) (3OAS9M10), EC 2.3.1.41
   9-methyl-decanoyl-ACP + H+ + Malonyl-[acyl-carrier protein] => 11-methyl-3-oxo-dodecanoyl-ACP + acyl carrier protein + CO2  (cytosol)
   Genes: HMPREF1115_RS09335 and HMPREF1115_RS09360

30. 11-methyl-3-oxo-dodecanoyl-ACPNADP+ oxidoreductase (3OAR11M12), EC 1.1.1.100
   11-methyl-3-oxo-dodecanoyl-ACP + H+ + NADPH <=> 11-methyl-3-hydroxy-dodecanoyl-ACP + NADP+  (cytosol)
   Genes: HMPREF1115_RS09340

31. 11-methyl-3-hydroxy-dodecanoyl-ACP hydro-lyase (3HAD11M12), EC 4.2.1.59
   11-methyl-3-hydroxy-dodecanoyl-ACP => 11-methyl-trans-dodec-2-enoyl-ACP + H2O  (cytosol)

32. 11mtddec2eACP[c][e]:nad[c]P+ oxidoreductase (A-specific) (EAR11M12), EC 1.3.1.10
   11-methyl-trans-dodec-2-enoyl-ACP + H+ + NADPH => 11-methyl-dodecanoyl-ACP + NADP+  (cytosol)

33. 11-methyl-dodecanoyl-ACPmalonyl-[acyl-carrier-protein] C-acyltransferase (decarboxylating) (3OAS11M12), EC 2.3.1.41
   11-methyl-dodecanoyl-ACP + H+ + Malonyl-[acyl-carrier protein] => 13-methyl-3-oxo-tetra-decanoyl-ACP + acyl carrier protein + CO2  (cytosol)
   Genes: HMPREF1115_RS09360 and HMPREF1115_RS09335

34. 13-methyl-3-oxo-tetra-decanoyl-ACPNADP+ oxidoreductase (3OAR13M14), EC 1.1.1.100
   13-methyl-3-oxo-tetra-decanoyl-ACP + H+ + NADPH <=> 13-methyl-3-hydroxy-tetra-decanoyl-ACP + NADP+  (cytosol)
   Genes: HMPREF1115_RS09340

35. 13-methyl-3-hydroxy-tetra-decanoyl-ACP hydro-lyase (3HAD13M14), EC 4.2.1.59
   13-methyl-3-hydroxy-tetra-decanoyl-ACP => 13-methyl-trans-tetra-dec-2-enoyl-ACP + H2O  (cytosol)

36. 13mtmrs2eACP[c][e]:nad[c]P+ oxidoreductase (A-specific) (EAR13M14), EC 1.3.1.10
   13-methyl-trans-tetra-dec-2-enoyl-ACP + H+ + NADPH => 13-methyl-tetra-decanoyl-ACP + NADP+  (cytosol)

37. 13-methyl-tetra-decanoyl-ACPmalonyl-[acyl-carrier-protein] C-acyltransferase (decarboxylating) (3OAS13M14), EC 2.3.1.41
   13-methyl-tetra-decanoyl-ACP + H+ + Malonyl-[acyl-carrier protein] => 15-methyl-3-oxo-hexa-decanoyl-ACP + acyl carrier protein + CO2  (cytosol)
   Genes: HMPREF1115_RS09335 and HMPREF1115_RS09360

38. 15-methyl-3-oxo-hexa-decanoyl-ACPNADP+ oxidoreductase (3OAR15M16), EC 1.1.1.100
   15-methyl-3-oxo-hexa-decanoyl-ACP + H+ + NADPH <=> 15-methyl-3-hydroxy-hexa-decanoyl-ACP + NADP+  (cytosol)
   Genes: HMPREF1115_RS09340

39. 15-methyl-3-hydroxy-hexa-decanoyl-ACP hydro-lyase (3HAD15M16), EC 4.2.1.59
   15-methyl-3-hydroxy-hexa-decanoyl-ACP => 15-methyl-trans-hexa-dec-2-enoyl-ACP + H2O  (cytosol)

40. 15mtpalm2eACP[c][e]:nad[c]P+ oxidoreductase (A-specific) (EAR15M16), EC 1.3.1.10
   15-methyl-trans-hexa-dec-2-enoyl-ACP + H+ + NADPH => 15-methyl-hexa-decanoyl-ACP + NADP+  (cytosol)

41. 4-methyl-3-oxo-hexanoyl-ACPmalonyl-[acyl-carrier-protein] C-acyltransferase (decarboxylating) (3OAS4M3O6), EC 2.3.1.41
   2-methylbutanoyl-ACP,2-methylbutyryl-ACP + H+ + Malonyl-[acyl-carrier protein] => 4-methyl-3-oxo-hexanoyl-ACP + acyl carrier protein + CO2  (cytosol)
   Genes: HMPREF1115_RS09360 and HMPREF1115_RS09335

42. 4-methyl-3-oxo-hexanoyl-ACPNADP+ oxidoreductase (3OAR4M6), EC 1.1.1.100
   4-methyl-3-oxo-hexanoyl-ACP + H+ + NADPH <=> 4-methyl-3-hydroxy-hexanoyl-ACP + NADP+  (cytosol)
   Genes: HMPREF1115_RS09340

43. 4-methyl-3-hydroxy-hexanoyl-ACP hydro-lyase (3HAD4M6), EC 4.2.1.59
   4-methyl-3-hydroxy-hexanoyl-ACP => 4-methyl-trans-hex-2-enoyl-ACP + H2O  (cytosol)

44. 4mthex2eACP[c][e]:nad[c]P+ oxidoreductase (A-specific) (EAR4M6), EC 1.3.1.10
   4-methyl-trans-hex-2-enoyl-ACP + H+ + NADPH => 4-methyl-hexanoyl-ACP + NADP+  (cytosol)

45. 4-methyl-hexanoyl-ACPmalonyl-[acyl-carrier-protein] C-acyltransferase (decarboxylating) (3OAS4M6), EC 2.3.1.41
   4-methyl-hexanoyl-ACP + H+ + Malonyl-[acyl-carrier protein] => 6-methyl-3-oxo-octanoyl-ACP + acyl carrier protein + CO2  (cytosol)
   Genes: HMPREF1115_RS09335 and HMPREF1115_RS09360

46. 6-methyl-3-oxo-octanoyl-ACPNADP+ oxidoreductase (3OAR6M8), EC 1.1.1.100
   6-methyl-3-oxo-octanoyl-ACP + H+ + NADPH <=> 6-methyl-3-hydroxy-octanoyl-ACP + NADP+  (cytosol)
   Genes: HMPREF1115_RS09340

47. 6-methyl-3-hydroxy-octanoyl-ACP hydro-lyase (3HAD6M8), EC 4.2.1.59
   6-methyl-3-hydroxy-octanoyl-ACP => 6-methyl-trans-oct-2-enoyl-ACP + H2O  (cytosol)

48. 6mtoct2eACP[c][e]:nad[c]P+ oxidoreductase (A-specific) (EAR6M8), EC 1.3.1.10
   6-methyl-trans-oct-2-enoyl-ACP + H+ + NADPH => 6-methyl-octanoyl-ACP + NADP+  (cytosol)

49. 6-methyl-octanoyl-ACPmalonyl-[acyl-carrier-protein] C-acyltransferase (decarboxylating) (3OAS6M8), EC 2.3.1.41
   6-methyl-octanoyl-ACP + H+ + Malonyl-[acyl-carrier protein] => 8-methyl-3-oxo-decanoyl-ACP + acyl carrier protein + CO2  (cytosol)
   Genes: HMPREF1115_RS09360 and HMPREF1115_RS09335

50. 8-methyl-3-oxo-decanoyl-ACPNADP+ oxidoreductase (3OAR8M10), EC 1.1.1.100
   8-methyl-3-oxo-decanoyl-ACP + H+ + NADPH <=> 8-methyl-3-hydroxy-decanoyl-ACP + NADP+  (cytosol)
   Genes: HMPREF1115_RS09340

51. 8-methyl-3-hydroxy-decanoyl-ACP hydro-lyase (3HAD8M10), EC 4.2.1.59
   8-methyl-3-hydroxy-decanoyl-ACP => 8-methyl-trans-dec-2-enoyl-ACP + H2O  (cytosol)

52. 8mtdec2eACP[c][e]:nad[c]P+ oxidoreductase (A-specific) (EAR8M10), EC 1.3.1.10
   8-methyl-trans-dec-2-enoyl-ACP + H+ + NADPH => 8-methyl-decanoyl-ACP + NADP+  (cytosol)

53. 8-methyl-decanoyl-ACPmalonyl-[acyl-carrier-protein] C-acyltransferase (decarboxylating) (3OAS8M10), EC 2.3.1.41
   8-methyl-decanoyl-ACP + H+ + Malonyl-[acyl-carrier protein] => 10-methyl-3-oxo-dodecanoyl-ACP + acyl carrier protein + CO2  (cytosol)
   Genes: HMPREF1115_RS09335 and HMPREF1115_RS09360

54. 10-methyl-3-oxo-dodecanoyl-ACPNADP+ oxidoreductase (3OAR10M12), EC 1.1.1.100
   10-methyl-3-oxo-dodecanoyl-ACP + H+ + NADPH <=> 10-methyl-3-hydroxy-dodecanoyl-ACP + NADP+  (cytosol)
   Genes: HMPREF1115_RS09340

55. 10-methyl-3-hydroxy-dodecanoyl-ACP hydro-lyase (3HAD10M12), EC 4.2.1.59
   10-methyl-3-hydroxy-dodecanoyl-ACP => 10-methyl-trans-dodec-2-enoyl-ACP + H2O  (cytosol)

56. 10mtddec2eACP[c][e]:nad[c]P+ oxidoreductase (A-specific) (EAR10M12), EC 1.3.1.10
   10-methyl-trans-dodec-2-enoyl-ACP + H+ + NADPH => 10-methyl-dodecanoyl-ACP + NADP+  (cytosol)

57. 10-methyl-dodecanoyl-ACPmalonyl-[acyl-carrier-protein] C-acyltransferase (decarboxylating) (3OAS10M12), EC 2.3.1.41
   10-methyl-dodecanoyl-ACP + H+ + Malonyl-[acyl-carrier protein] => 12-methyl-3-oxo-tetra-decanoyl-ACP + acyl carrier protein + CO2  (cytosol)
   Genes: HMPREF1115_RS09335 and HMPREF1115_RS09360

58. 12-methyl-3-oxo-tetra-decanoyl-ACPNADP+ oxidoreductase (3OAR12M14), EC 1.1.1.100
   12-methyl-3-oxo-tetra-decanoyl-ACP + H+ + NADPH <=> 12-methyl-3-hydroxy-tetra-decanoyl-ACP + NADP+  (cytosol)
   Genes: HMPREF1115_RS09340

59. 12-methyl-3-hydroxy-tetra-decanoyl-ACP hydro-lyase (3HAD12M14), EC 4.2.1.59
   12-methyl-3-hydroxy-tetra-decanoyl-ACP => 12-methyl-trans-tetra-dec-2-enoyl-ACP + H2O  (cytosol)

60. 12mtmrs2eACP[c][e]:nad[c]P+ oxidoreductase (A-specific) (EAR12M14), EC 1.3.1.10
   12-methyl-trans-tetra-dec-2-enoyl-ACP + H+ + NADPH => 12-methyl-tetra-decanoyl-ACP + NADP+  (cytosol)

61. 12-methyl-tetra-decanoyl-ACPmalonyl-[acyl-carrier-protein] C-acyltransferase (decarboxylating) (3OAS12M14), EC 2.3.1.41
   12-methyl-tetra-decanoyl-ACP + H+ + Malonyl-[acyl-carrier protein] => 14-methyl-3-oxo-hexa-decanoyl-ACP + acyl carrier protein + CO2  (cytosol)
   Genes: HMPREF1115_RS09360 and HMPREF1115_RS09335

62. 14-methyl-3-oxo-hexa-decanoyl-ACPNADP+ oxidoreductase (3OAR14M16), EC 1.1.1.100
   14-methyl-3-oxo-hexa-decanoyl-ACP + H+ + NADPH <=> 14-methyl-3-hydroxy-hexa-decanoyl-ACP + NADP+  (cytosol)
   Genes: HMPREF1115_RS09340

63. 14-methyl-3-hydroxy-hexa-decanoyl-ACP hydro-lyase (3HAD14M16), EC 4.2.1.59
   14-methyl-3-hydroxy-hexa-decanoyl-ACP => 14-methyl-trans-hexa-dec-2-enoyl-ACP + H2O  (cytosol)

64. 14mtpalm2eACP[c][e]:nad[c]P+ oxidoreductase (A-specific) (EAR14M16), EC 1.3.1.10
   14-methyl-trans-hexa-dec-2-enoyl-ACP + H+ + NADPH => 14-methyl-hexa-decanoyl-ACP + NADP+  (cytosol)

65. 4-methyl-pentanoyl-ACPmalonyl-[acyl-carrier-protein] C-acyltransferase (decarboxylating) (3OAS4M5), EC 2.3.1.41
   4-methyl-pentanoyl-ACP + H+ + Malonyl-[acyl-carrier protein] => 6-methyl-3-oxo-heptanoyl-ACP + acyl carrier protein + CO2  (cytosol)
   Genes: HMPREF1115_RS09360 and HMPREF1115_RS09335

66. 6-methyl-3-oxo-heptanoyl-ACPNADP+ oxidoreductase (3OAR6M7), EC 1.1.1.100
   6-methyl-3-oxo-heptanoyl-ACP + H+ + NADPH <=> 6-methyl-3-hydroxy-heptanoyl-ACP + NADP+  (cytosol)
   Genes: HMPREF1115_RS09340

67. 3-oxoacyl-[acyl-carrier-protein] synthase (n-C6:0) (3OAS60), EC 2.3.1.41
   Butyryl-ACP (n-C4:0ACP) + H+ + Malonyl-[acyl-carrier protein] => 3-Oxohexanoyl-[acyl-carrier protein] + acyl carrier protein + CO2  (cytosol)
   Genes: HMPREF1115_RS09360 and HMPREF1115_RS09335

68. 3-oxoacyl-[acyl-carrier-protein] reductase (n-C6:0) (3OAR60), EC 1.1.1.100
   3-Oxohexanoyl-[acyl-carrier protein] + H+ + NADPH <=> (R)-3-Hydroxyhexanoyl-[acyl-carrier protein] + NADP+  (cytosol)
   Genes: HMPREF1115_RS09340

69. 6-methyl-heptanoyl-ACPmalonyl-[acyl-carrier-protein] C-acyltransferase (decarboxylating) (3OAS6M7), EC 2.3.1.41
   6-methyl-heptanoyl-ACP + H+ + Malonyl-[acyl-carrier protein] => 8-methyl-3-oxo-nonanoyl-ACP + acyl carrier protein + CO2  (cytosol)
   Genes: HMPREF1115_RS09335 and HMPREF1115_RS09360

70. 8-methyl-3-oxo-nonanoyl-ACPNADP+ oxidoreductase (3OAR8M9), EC 1.1.1.100
   8-methyl-3-oxo-nonanoyl-ACP + H+ + NADPH <=> 8-methyl-3-hydroxy-nonanoyl-ACP + NADP+  (cytosol)
   Genes: HMPREF1115_RS09340

71. 3-oxoacyl-[acyl-carrier-protein] synthase (n-C8:0) (3OAS80), EC 2.3.1.41
   H+ + Hexanoyl-ACP (n-C6:0ACP) + Malonyl-[acyl-carrier protein] => 3-Oxooctanoyl-[acyl-carrier protein] + acyl carrier protein + CO2  (cytosol)
   Genes: HMPREF1115_RS09360 and HMPREF1115_RS09335

72. 3-oxoacyl-[acyl-carrier-protein] reductase (n-C8:0) (3OAR80), EC 1.1.1.100
   3-Oxooctanoyl-[acyl-carrier protein] + H+ + NADPH <=> (R)-3-Hydroxyoctanoyl-[acyl-carrier protein] + NADP+  (cytosol)
   Genes: HMPREF1115_RS09340

73. 8-methyl-nonanoyl-ACPmalonyl-[acyl-carrier-protein] C-acyltransferase (decarboxylating) (3OAS8M9), EC 2.3.1.41
   8-methyl-nonanoyl-ACP + H+ + Malonyl-[acyl-carrier protein] => 10-methyl-3-oxo-undecanoyl-ACP + acyl carrier protein + CO2  (cytosol)
   Genes: HMPREF1115_RS09360 and HMPREF1115_RS09335

74. 10-methyl-3-oxo-undecanoyl-ACPNADP+ oxidoreductase (3OAR10M11), EC 1.1.1.100
   10-methyl-3-oxo-undecanoyl-ACP + H+ + NADPH <=> 10-methyl-3-hydroxy-undecanoyl-ACP + NADP+  (cytosol)
   Genes: HMPREF1115_RS09340

75. 3-hydroxyacyl-CoA dehydratase (3-hydroxybutanoyl-CoA) (ECOAH1), EC 4.2.1.17
   (S)-3-hydroxybutanoyl-CoA(4-) <=> crotonoyl-CoA(4-) + H2O  (cytosol)
   Genes: WP_001015586.1

76. 3-hydroxyacyl-CoA dehydratase (3-hydroxyisobutyryl-CoA) (ECOAH12), EC 4.2.1.17
   2-Methylprop-2-enoyl-CoA + H2O => (S)-3-Hydroxyisobutyryl-CoA  (cytosol)
   Genes: WP_001015586.1

77. 3-hydroxyacyl-CoA dehydratase (3-hydroxyoctanoyl-CoA) (ECOAH3), EC 4.2.1.17
   (S)-3-Hydroxyoctanoyl-CoA <=> H2O + trans-Oct-2-enoyl-CoA  (cytosol)
   Genes: WP_001015586.1

78. 3-hydroxyacyl-CoA dehydratase (3-hydroxydecanoyl-CoA) (ECOAH4), EC 4.2.1.17
   (S)-3-Hydroxydecanoyl-CoA <=> trans-Dec-2-enoyl-CoA + H2O  (cytosol)
   Genes: WP_001015586.1

79. 3-hydroxyacyl-CoA dehydratase (3-hydroxydodecanoyl-CoA) (ECOAH5), EC 4.2.1.17
   (S)-3-Hydroxydodecanoyl-CoA <=> trans-Dodec-2-enoyl-CoA + H2O  (cytosol)
   Genes: WP_001015586.1

80. 3-hydroxyacyl-CoA dehydratase (3-hydroxytetradecanoyl-CoA) (ECOAH6), EC 4.2.1.17
   (S)-3-Hydroxytetradecanoyl-CoA <=> H2O + trans-Tetradec-2-enoyl-CoA  (cytosol)
   Genes: WP_001015586.1

81. 3-hydroxyacyl-CoA dehydratase (3-hydroxyhexadecanoyl-CoA) (ECOAH7), EC 4.2.1.17
   (S)-3-Hydroxyhexadecanoyl-CoA <=> H2O + trans-Hexadec-2-enoyl-CoA  (cytosol)
   Genes: WP_001015586.1

82. 2-Methylprop-2-enoyl-CoA (2-Methylbut-2-enoyl-CoA) (ECOAH9), EC 4.2.1.17
   2-methylcrotonoyl-CoA(4-) + H2O <=> (2S,3S)-3-hydroxy-2-methylbutanoyl-CoA(4-)  (cytosol)
   Genes: WP_001015586.1

83. beta-ketoacyl-ACP synthase (KAS14), EC 2.3.1.41
   Acetyl-ACP + H+ + Malonyl-[acyl-carrier protein] => acyl carrier protein + Acetoacetyl-ACP + CO2  (cytosol)
   Genes: HMPREF1115_RS09360 and HMPREF1115_RS09335

84. 3-oxoacyl-[acyl-carrier-protein] reductase (n-C4:0) (3OAR40), EC 1.1.1.100
   Acetoacetyl-ACP + H+ + NADPH <=> (3R)-3-Hydroxyacyl-[acyl-carrier protein] + NADP+  (cytosol)
   Genes: HMPREF1115_RS09340

Genes: HMPREF1115_RS09340, HMPREF1115_RS09360, HMPREF1115_RS09335, WP_001015586.1